One subsystem of Serinicoccus-marinus (paromita98/RECONSTRUCTION-OF-GENOME-SCALE-METABOLIC-MODEL), a genome-scale metabolic model of Serinicoccus marinus: 14 reactions and 6 genes.

reaction | equation | compartment | EC | gene rule | PMID
4-hydroxybenzaldehyde:NAD+ oxidoreductase | H2O + NAD + p-Hydroxybenzaldehyde <-> 2 H+ + NADH + 4-Hydroxybenzoate | cytosol | 1.2.1.28 | NZ_CP043808_1_1169346_1170803 or NZ_CP043808_1_118565_117198 or NZ_CP043808_1_1243230_1244666 | -
Aromatic alcohol:NAD+ oxidoreductase | NAD + Phenylcarbinol <-> H+ + NADH + Benzaldehyde | cytosol | 1.1.1.90 | - | -
Benzaldehyde:NAD+ oxidoreductase | H2O + NAD + Benzaldehyde <-> 2 H+ + NADH + Benzoate | cytosol | 1.2.1.29 | NZ_CP043808_1_1169346_1170803 or NZ_CP043808_1_118433_117195 or NZ_CP043808_1_1233808_1234938 or NZ_CP043808_1_1243218_1244645 | -
cyclohexanol:NAD+ oxidoreductase | H+ + NADH + Cyclohexanone <-> NAD + Hexalin | cytosol | 1.1.1.90 | - | -
Phenylethylalcohol:NAD+ oxidoreductase | NAD + 2-phenylethanol <-> H+ + NADH + alpha-Tolualdehyde | cytosol | 1.1.1.1 | - | -
4-Hydroxyphenylethanol:NAD+ oxidoreductase | NAD + Tyrosol <-> H+ + NADH + 4-Hydroxyphenylacetaldehyde | cytosol | 1.1.1.1 | - | -
p-Cumic alcohol:NAD+ oxidoreductase | NAD + p-Cumic alcohol <-> H+ + NADH + Cuminaldehyde | cytosol | 1.1.1.90 | - | -
4-Methylbenzyl alcohol:NAD+ oxidoreductase | NAD + 4-Tolylcarbinol <-> H+ + NADH + p-Tolualdehyde | cytosol | 1.1.1.90 | - | -
p-Methylbenzaldehyde:NADP+ oxidoreductase | H2O + NADP + p-Tolualdehyde <-> 2 H+ + NADPH + Toluate | cytosol | 1.2.1.28 | NZ_CP043808_1_1169346_1170803 | -
Benzyl alcohol dehydrogenase | NAD + 3-methylbenzylalcohol <-> H+ + NADH + m-Tolualdehyde | cytosol | 1.1.1.90 | - | -
rxn03935 | H2O + NADP + m-Tolualdehyde <-> 2 H+ + NADPH + m-toluate | cytosol | 1.2.1.28 | NZ_CP043808_1_1169346_1170803 | -
rxn03650 | NAD + 2-Methylbenzyl alcohol <-> H+ + NADH + o-Tolualdehyde | cytosol | 1.1.1.90 | - | -
rxn03934 | H2O + NADP + o-Tolualdehyde <-> 2 H+ + NADPH + o-Toluate | cytosol | 1.2.1.28 | NZ_CP043808_1_1169346_1170803 | -
3-hydroxybenzaldehyde:NAD+ oxidoreductase | H2O + NAD + 3-Hydroxybenzaldehyde <-> 2 H+ + NADH + 3-Hydroxybenzoate | cytosol | 1.2.1.28 | NZ_CP043808_1_1169346_1170803 or NZ_CP043808_1_118565_117198 or NZ_CP043808_1_1243230_1244666 | -

Genes: NZ_CP043808_1_1169346_1170803, NZ_CP043808_1_118565_117198, NZ_CP043808_1_1243230_1244666, NZ_CP043808_1_118433_117195, NZ_CP043808_1_1233808_1234938, NZ_CP043808_1_1243218_1244645

Subsystem: 1,4-dimethylbenzene degradation to 4-methylbenzoate